AGORA 1.03 Arthrobacter castelli DSM 16402: Citric acid cycle
Organism: Arthrobacter castelli DSM 16402
22 reactions and 20 genes.

- Citrate <=> Isocitrate in the cytosol. Aconitase (EC 4.2.1.3), encoded by unknown genes and g.207043.CDS.2225 and (g.207043.CDS.1242 or g.207043.CDS.2225).
- cis-Aconitate + H2O <=> Isocitrate in the cytosol. aconitase (half-reaction B, Isocitrate hydro-lyase) (EC 4.2.1.3), encoded by (g.207043.CDS.2225 or g.207043.CDS.1242) and g.207043.CDS.2225.
- Isocitrate => glyoxylate + Succinate in the cytosol. Isocitrate lyase (EC 4.1.3.1), encoded by g.207043.CDS.977.
- FAD + Succinate <=> FADH2 + Fumarate in the cytosol. succinate dehydrogenase (EC 1.3.5.1), encoded by g.207043.CDS.1820 or g.207043.CDS.1589 or (g.207043.CDS.1578 and g.207043.CDS.1743 and unknown gene) or g.207043.CDS.316.
- Fumarate + Menaquinol 8 => Menaquinone 8 + Succinate in the cytosol. fumarate reductase, encoded by g.207043.CDS.1578 or (g.207043.CDS.1589 and unknown genes and g.207043.CDS.1820 and unknown gene and g.207043.CDS.316) or (g.207043.CDS.1578 and g.207043.CDS.1743).
- (S)-malate(2-) + Menaquinone 8 => Menaquinol 8 + Oxaloacetate in the cytosol. Malate dehydrogenase (menaquinone 8 as acceptor), encoded by g.207043.CDS.293.
- ITP(3-) + Oxaloacetate => CO2 + IDP(3-) + Phosphoenolpyruvate in the cytosol. ITP oxaloacetate carboxy lyase adding ITP phosphoenolpyruvate forming, irreversible, encoded by g.207043.CDS.521.
- Citrate + CoA + H+ <=> Acetyl-CoA + H2O + Oxaloacetate in the cytosol. Oxaloacetate synthase, reversible, encoded by (g.207043.CDS.1092 or g.207043.CDS.2765) or g.207043.CDS.579.
- Ubiquinone-8 + Succinate => Fumarate + Ubiquinol-8 in the cytosol. succinate dehydrogenase (irreversible), encoded by g.207043.CDS.1578 or (g.207043.CDS.1820 and unknown gene and g.207043.CDS.316 and unknown gene and g.207043.CDS.1589 and unknown gene) or (g.207043.CDS.1743 and g.207043.CDS.1578).
- 2-Demethylmenaquinol 8 + Fumarate => 2-Demethylmenaquinone 8 + Succinate in the cytosol. fumarate reductase (EC 1.3.99.1), encoded by g.207043.CDS.1578 or (g.207043.CDS.1820 and g.207043.CDS.316 and unknown gene and g.207043.CDS.1589 and unknown genes or (g.207043.CDS.1743 and g.207043.CDS.1578).
- ATP + CoA + Succinate <=> ADP + phosphate + Succinyl-CoA in the cytosol. succinyl-CoA synthetase (ADP-forming) (EC 6.2.1.5), encoded by g.207043.CDS.2412 and g.207043.CDS.2336.
- dihydrolipoamide + Succinyl-CoA => S-Succinyldihydrolipoamide + CoA in the cytosol. succinyl-CoA:enzyme N6-(dihydrolipoyl)lysine S-succinyltransferase, irreversible, encoded by g.207043.CDS.3205.
- 3-Carboxy-1-hydroxypropyl-ThPP + lipoamide <=> S-Succinyldihydrolipoamide + Thiamine diphosphate in the cytosol. 3-Carboxy-1-hydroxypropyl-ThPP:lipoamide, encoded by g.207043.CDS.3205.
- 2-Oxoglutarate + H+ + Thiamine diphosphate => 3-Carboxy-1-hydroxypropyl-ThPP + CO2 in the cytosol. 2-oxoglutarate dehydrogenase, encoded by g.207043.CDS.3205.
- Fumarate + Ubiquinol-8 => Ubiquinone-8 + Succinate in the cytosol. fumarate reductase, no gene assigned.
- Fumarate + H2O <=> (S)-malate(2-) in the cytosol. Fumarase (EC 4.2.1.2), encoded by g.207043.CDS.1329.
- FAD + (S)-malate(2-) => FADH2 + Oxaloacetate in the cytosol. (S)-Malate:FAD oxidoreductase, irreversible, encoded by g.207043.CDS.293.
- (S)-malate(2-) + Ubiquinone-8 => Oxaloacetate + Ubiquinol-8 in the cytosol. Malate dehydrogenase (ubiquinone 8 as acceptor), encoded by g.207043.CDS.293.
- Citrate <=> cis-Aconitate + H2O in the cytosol. aconitase (half-reaction A, Citrate hydro-lyase) (EC 4.2.1.3), encoded by g.207043.CDS.2225 and (g.207043.CDS.1242 or g.207043.CDS.2225).
- Citrate => acetate + Oxaloacetate in the cytosol. Citrate Lyase (EC 4.1.3.6), encoded by g.207043.CDS.2359 or g.207043.CDS.1216.
- ATP + Bicarbonate + pyruvate => ADP + H+ + Oxaloacetate + phosphate in the cytosol. pyruvate carboxylase (EC 6.4.1.1), encoded by g.207043.CDS.2907.
- FADH2 + Ubiquinone-8 <=> FAD + Ubiquinol-8 in the cytosol. succinate dehyrdogenase, encoded by (g.207043.CDS.1743 and g.207043.CDS.1578) or g.207043.CDS.1820 or g.207043.CDS.1589.

Genes: g.207043.CDS.3205, g.207043.CDS.2225, g.207043.CDS.1242, g.207043.CDS.2359, g.207043.CDS.1216, g.207043.CDS.1578, g.207043.CDS.1589, g.207043.CDS.1820, g.207043.CDS.316, g.207043.CDS.1743, g.207043.CDS.1329, g.207043.CDS.977, g.207043.CDS.293, g.207043.CDS.521, g.207043.CDS.1092, g.207043.CDS.2765, g.207043.CDS.579, g.207043.CDS.2907, g.207043.CDS.2412, g.207043.CDS.2336